Organism: Escherichia coli O157:H7
Category: Metabolite Pathway / Metabolic
Propagated by homology from SMP0641466

Description
Phospholipids are membrane components in E. coli. The major phospholipids of E. coli are phosphatidylethanolamine, phosphatidylglycerol, and cardiolipin. All phospholipids contain sn-glycerol-3-phosphate esterified with fatty acids at the sn-1 and sn-2 positions. The reaction starts from a glycerone phosphate (dihydroxyacetone phosphate) produced in glycolysis. The glycerone phosphate is transformed into an sn-glycerol 3-phosphate (glycerol 3 phosphate) by NADPH-driven glycerol-3-phosphate dehydrogenase. sn-Glycerol 3-phosphate is transformed to a 1-acyl-sn-glycerol 3-phosphate (lysophosphatidic acid). This can be achieved by an sn-glycerol-3-phosphate acyltransferase that interacts either with a long-chain acyl-CoA or with an acyl-[acp]. The 1-acyl-sn-glycerol 3-phosphate is transformed into a 1,2-diacyl-sn-glycerol 3-phosphate (phosphatidic acid) through a 1-acylglycerol-3-phosphate O-acyltransferase. This compound is then converted into a CPD-diacylglycerol through a CTP phosphatidate cytididyltransferase. CPD-diacylglycerol can be transformed either into an L-1-phosphatidylserine or an L-1-phosphatidylglycerol-phosphate through a phosphatidylserine synthase or a phosphatidylglycerophosphate synthase, respectively. The L-1-phosphatidylserine transforms into L-1-phosphatidylethanolamine through a phosphatidylserine decarboxylase. On the other hand, L-1-phosphatidylglycerol-phosphate gets transformed into an L-1-phosphatidyl-glycerol through a phosphatidylglycerophosphatase. These 2 products combine to produce a cardiolipin and an ethanolamine. The L-1 phosphatidyl-glycerol can also interact with cardiolipin synthase resulting in a glycerol and a cardiolipin.

References
PMID 8041620, PMID 9278503, PMID 16738553, PMID 10074094, PMID 6251087, PMID 6997313, PMID 1557036, PMID 2995358, PMID 2002065, PMID 9205837, PMID 3042771, PMID 7610040

Pathway: Cardiolipin Biosynthesis CL(16:1(9Z)/16:0/16:1(9Z)/16:0) (SMP0676277)